Terpenoid backbone biosynthesis in Homo sapiens
Subsystem of blankName (saracardoso/Metabolic_Models), a genome-scale metabolic model of Homo sapiens. It holds 10 reactions and 8 genes.

reaction | equation | compartment | EC | gene rule | PMID
MAR01573 | acetoacetyl-CoA + acetyl-CoA + H2O -> CoA + H+ + HMG-CoA | mitochondria | 2.3.3.10 | HMGCS2 | 11479731, 11087424, 11108725, 1358203, 7893153
MAR06901 | farnesyl-PP + 7 isopentenyl-pPP -> all-trans-decaprenyl-diphosphate + 7 PPi | cytosol | 2.5.1.91 | PDSS1 or PDSS2 | -
MAR06903 | 4-hydroxybenzoate + all-trans-decaprenyl-diphosphate -> 3-decaprenyl-4-hydroxybenzoate + PPi | mitochondria | 2.5.1.39 | COQ2 | -
MAR06904 | 3-decaprenyl-4-hydroxybenzoate + H+ + NADPH + O2 -> 3,4-dihydroxy-5-all-trans-decaprenylbenzoate + H2O + NADP+ | mitochondria | 1.14.13.- | COQ6 | -
MAR06905 | 3,4-dihydroxy-5-all-trans-decaprenylbenzoate + SAM -> 3-methoxy-4-hydroxy-5-all-trans-decaprenylbenzoate + H+ + SAH | mitochondria | 2.1.1.114 | COQ3 | -
MAR06906 | 3-methoxy-4-hydroxy-5-all-trans-decaprenylbenzoate + H+ -> 2-methoxy-6-(all-trans-decaprenyl)phenol + CO2 | mitochondria | 4.1.1.- | - | -
MAR06907 | 2-methoxy-6-(all-trans-decaprenyl)phenol + H+ + NADPH + O2 -> 2-methoxy-6-all trans-decaprenyl-2-methoxy-1,4-benzoquinol + H2O + NADP+ | mitochondria | 1.14.13.- | COQ6 | -
MAR06908 | 2-methoxy-6-all trans-decaprenyl-2-methoxy-1,4-benzoquinol + SAM -> 6-methoxy-3-methyl-2-all-trans-decaprenyl-1,4-benzoquinol + H+ + SAH | mitochondria | 2.1.1.201 | COQ5 | -
MAR06909 | 6-methoxy-3-methyl-2-all-trans-decaprenyl-1,4-benzoquinol + H+ + NADPH + O2 -> 3-demethylubiquinol-10 + H2O + NADP+ | mitochondria | 1.14.-.- | COQ7 | -
MAR06910 | 3-demethylubiquinol-10 + SAM -> H+ + SAH + ubiquinol | mitochondria | 2.1.1.64 | COQ3 | -

Genes: HMGCS2, PDSS1, PDSS2, COQ2, COQ6, COQ3, COQ5, COQ7